A KEGG organism pathway
Organism: Halomonas sp. MS1 (Prokaryotes > Bacteria > other Gammaproteobacteria > Halomonas)
Derived from the reference map by orthology, which does not show that the pathway is active here.
Only part of this genome's gene assignments is listed here.

## Reaction sequence 1 (genes listed for only part of it)
Step 1: UDP-N-acetyl-alpha-D-glucosamine => UDP-3-O-(3-hydroxytetradecanoyl)-N-acetylglucosamine. (3R)-3-Hydroxytetradecanoyl-[acyl-carrier protein] + UDP-N-acetyl-alpha-D-glucosamine <=> Acyl-carrier protein + UDP-3-O-(3-hydroxytetradecanoyl)-N-acetylglucosamine (R04567, EC 2.3.1.129). Catalysed by UDP-N-acetylglucosamine acyltransferase: lpxA (NF683_09965).
Step 2: UDP-3-O-(3-hydroxytetradecanoyl)-N-acetylglucosamine => UDP-3-O-(3-hydroxytetradecanoyl)-D-glucosamine. UDP-3-O-(3-hydroxytetradecanoyl)-N-acetylglucosamine + H2O <=> UDP-3-O-(3-hydroxytetradecanoyl)-D-glucosamine + Acetate (R04587, EC 3.5.1.108). Catalysed by UDP-3-O-[3-hydroxymyristoyl] N-acetylglucosamine deacetylase: lpxC (NF683_19400).
Step 3: UDP-3-O-(3-hydroxytetradecanoyl)-D-glucosamine => UDP-2,3-bis(3-hydroxytetradecanoyl)glucosamine. UDP-3-O-(3-hydroxytetradecanoyl)-D-glucosamine + (3R)-3-Hydroxytetradecanoyl-[acyl-carrier protein] <=> UDP-2,3-bis(3-hydroxytetradecanoyl)glucosamine + Acyl-carrier protein (R04550, EC 2.3.1.191). Catalysed by UDP-3-O-[3-hydroxymyristoyl] glucosamine N-acyltransferase: lpxD (NF683_09955).
Step 4: UDP-2,3-bis(3-hydroxytetradecanoyl)glucosamine => Lipid X. UDP-2,3-bis(3-hydroxytetradecanoyl)glucosamine + H2O <=> UMP + Lipid X (R04549, EC 3.6.1.54). Catalysed by UDP-2,3-diacylglucosamine hydrolase: NF683_16625.
Step 5: UDP-2,3-bis(3-hydroxytetradecanoyl)glucosamine + Lipid X => Lipid A disaccharide. UDP-2,3-bis(3-hydroxytetradecanoyl)glucosamine + Lipid X <=> UDP + Lipid A disaccharide (R04606, EC 2.4.1.182). Catalysed by lipid-A-disaccharide synthase: lpxB (NF683_09970).
Step 6: Lipid A disaccharide => 2,3,2'3'-Tetrakis(3-hydroxytetradecanoyl)-D-glucosaminyl-1,6-beta-D-glucosamine 1,4'-bisphosphate. ATP + Lipid A disaccharide <=> ADP + 2,3,2'3'-Tetrakis(3-hydroxytetradecanoyl)-D-glucosaminyl-1,6-beta-D-glucosamine 1,4'-bisphosphate (R04657, EC 2.7.1.130). Catalysed by tetraacyldisaccharide 4'-kinase: lpxK (NF683_19335).
Step 7: 2,3,2'3'-Tetrakis(3-hydroxytetradecanoyl)-D-glucosaminyl-1,6-beta-D-glucosamine 1,4'-bisphosphate => 3-Deoxy-D-manno-octulosonyl-lipid IV(A). 2,3,2'3'-Tetrakis(3-hydroxytetradecanoyl)-D-glucosaminyl-1,6-beta-D-glucosamine 1,4'-bisphosphate + CMP-3-deoxy-D-manno-octulosonate <=> 3-Deoxy-D-manno-octulosonyl-lipid IV(A) + CMP (R04658, EC 2.4.99.12). Catalysed by 3-deoxy-D-manno-octulosonic-acid transferase: waaA (NF683_07250).
Step 8: 3-Deoxy-D-manno-octulosonyl-lipid IV(A) => KDO2-lipid IVA. 3-Deoxy-D-manno-octulosonyl-lipid IV(A) + CMP-3-deoxy-D-manno-octulosonate <=> KDO2-lipid IVA + CMP (R05074, EC 2.4.99.13). Catalysed by 3-deoxy-D-manno-octulosonic-acid transferase: waaA.
Step 9: KDO2-lipid IVA => Lauroyl-KDO2-lipid IV(A). Reaction R05146.
Step 10: Lauroyl-KDO2-lipid IV(A) => KDO2-lipid A. Reaction R05075.

## Further reactions
- 3-Deoxy-D-manno-octulosonyl-lipid IV(A) + CMP-3-deoxy-D-manno-octulosonate <=> Di[3-deoxy-D-manno-octulosonyl]-lipid IV(A) + CMP (R06285, EC 2.4.99.13). Catalysed by 3-deoxy-D-manno-octulosonic-acid transferase: waaA.

## Other genes on the map
- waaF (NF683_07210): lipopolysaccharide heptosyltransferase II [K02843; EC 2.4.99.24]

Name of this pathway: Lipopolysaccharide biosynthesis - Halomonas sp. MS1
KEGG pathway hams00540
Class: Metabolism > Glycan biosynthesis and metabolism

Lipopolysaccharide (LPS) is the major component of the outer membrane of Gram-negative bacteria consisting of three domains: a hydrophobic anchor called lipid A, a non-repeating core oligosaccharide (OS) and a repetitive glycan polymer called O-antigen or O-polysaccharide (O-PS). The enzymes for the biosynthesis of lipid A are well conserved among Gram-negative bacterial species. The core OS connecting lipid A with O-antigen is divided into inner and outer parts. Five core types, K-12 and R1-R4, are identified in Escherichia coli, with the common inner part composed of Kdo (ketodeoxyoctulosonic acid) and Hep (heptose) residues and the outer part made of various sugar residues. O-antigen is the most variable part used for serotyping of pathogenic Escherichia coli, where about 170 types are known. All three domains are involved in toxicity, pathogenicity, antimicrobial resistance and other activities.
